One subsystem of blankName (saracardoso/Metabolic_Models), a genome-scale metabolic model of Homo sapiens: 59 reactions and 22 genes.

- CMP-N-acetylneuraminate + l2fn2m2masn → CMP + H+ + keratan sulfate I biosynthesis, precursor 1 in the Golgi apparatus. MAR07335 (EC 2.4.99.6), encoded by ST3GAL4 or ST3GAL3. MetaNetX MNXR104124. Closed in the default model.
- keratan sulfate I biosynthesis, precursor 1 + UDP-N-acetylglucosamine → H+ + keratan sulfate I biosynthesis, precursor 2 + UDP in the Golgi apparatus. MAR07336, encoded by B3GNT7 or B3GNT2 or B4GAT1 or QTGAL or B3GNT4 or B3GNT8 or B3GNT3. MetaNetX MNXR95518. Closed in the default model.
- keratan sulfate I biosynthesis, precursor 2 + UDP-galactose → H+ + keratan sulfate I biosynthesis, precursor 3 + UDP in the Golgi apparatus. MAR07337, encoded by B4GALT1 or B4GALT2 or B4GALT5 or B4GALT3. MetaNetX MNXR99818. Closed in the default model.
- keratan sulfate I biosynthesis, precursor 3 + UDP-N-acetylglucosamine → H+ + keratan sulfate I biosynthesis, precursor 4 + UDP in the Golgi apparatus. MAR07338, encoded by B3GNT7 or B3GNT2 or B4GAT1 or QTGAL or B3GNT4 or B3GNT8 or B3GNT3. MetaNetX MNXR95519. Closed in the default model.
- keratan sulfate I biosynthesis, precursor 4 + PAPS → H+ + keratan sulfate I biosynthesis, precursor 5 + PAP in the Golgi apparatus. MAR07339 (EC 2.8.2.-), encoded by CHST5 or CHST4 or CHST2 or CHST6. MetaNetX MNXR104203. Closed in the default model.
- keratan sulfate I biosynthesis, precursor 5 + UDP-galactose → H+ + keratan sulfate I biosynthesis, precursor 6 + UDP in the Golgi apparatus. MAR07340, encoded by B4GALT1 or B4GALT2 or B4GALT5 or B4GALT3. MetaNetX MNXR99819. Closed in the default model.
- keratan sulfate I biosynthesis, precursor 6 + UDP-N-acetylglucosamine → H+ + keratan sulfate I biosynthesis, precursor 7 + UDP in the Golgi apparatus. MAR07341, encoded by B3GNT7 or B3GNT2 or B4GAT1 or QTGAL or B3GNT4 or B3GNT8 or B3GNT3. MetaNetX MNXR95520. Closed in the default model.
- keratan sulfate I biosynthesis, precursor 7 + PAPS → H+ + keratan sulfate I biosynthesis, precursor 8 + PAP in the Golgi apparatus. MAR07342 (EC 2.8.2.-), encoded by CHST5 or CHST4 or CHST2 or CHST6. MetaNetX MNXR104204. Closed in the default model.
- keratan sulfate I biosynthesis, precursor 8 + UDP-galactose → H+ + keratan sulfate I biosynthesis, precursor 9 + UDP in the Golgi apparatus. MAR07343, encoded by B4GALT1 or B4GALT2 or B4GALT5 or B4GALT3. MetaNetX MNXR99820. Closed in the default model.
- keratan sulfate I biosynthesis, precursor 9 + UDP-N-acetylglucosamine → H+ + keratan sulfate I biosynthesis, precursor 10 + UDP in the Golgi apparatus. MAR07344, encoded by B3GNT7 or B3GNT2 or B4GAT1 or QTGAL or B3GNT4 or B3GNT8 or B3GNT3. MetaNetX MNXR95521. Closed in the default model.
- keratan sulfate I biosynthesis, precursor 10 + PAPS → H+ + keratan sulfate I biosynthesis, precursor 11 + PAP in the Golgi apparatus. MAR07345 (EC 2.8.2.-), encoded by CHST5 or CHST4 or CHST2 or CHST6. MetaNetX MNXR104205. Closed in the default model.
- keratan sulfate I biosynthesis, precursor 11 + UDP-galactose → H+ + keratan sulfate I biosynthesis, precursor 12 + UDP in the Golgi apparatus. MAR07346, encoded by B4GALT1 or B4GALT2 or B4GALT5 or B4GALT3. MetaNetX MNXR99821. Closed in the default model.
- keratan sulfate I biosynthesis, precursor 12 + UDP-N-acetylglucosamine → H+ + keratan sulfate I biosynthesis, precursor 13 + UDP in the Golgi apparatus. MAR07347, encoded by B3GNT7 or B3GNT2 or B4GAT1 or QTGAL or B3GNT4 or B3GNT8 or B3GNT3. MetaNetX MNXR95522. Closed in the default model.
- keratan sulfate I biosynthesis, precursor 13 + PAPS → H+ + keratan sulfate I biosynthesis, precursor 14 + PAP in the Golgi apparatus. MAR07348 (EC 2.8.2.-), encoded by CHST5 or CHST4 or CHST2 or CHST6. MetaNetX MNXR104206. Closed in the default model.
- keratan sulfate I biosynthesis, precursor 14 + UDP-galactose → H+ + keratan sulfate I biosynthesis, precursor 15 + UDP in the Golgi apparatus. MAR07349, encoded by B4GALT1 or B4GALT2 or B4GALT5 or B4GALT3. MetaNetX MNXR99802. Closed in the default model.
- keratan sulfate I biosynthesis, precursor 15 + UDP-N-acetylglucosamine → H+ + keratan sulfate I biosynthesis, precursor 16 + UDP in the Golgi apparatus. MAR07350, encoded by B3GNT7 or B3GNT2 or B4GAT1 or QTGAL or B3GNT4 or B3GNT8 or B3GNT3. MetaNetX MNXR95523. Closed in the default model.
- keratan sulfate I biosynthesis, precursor 16 + PAPS → H+ + keratan sulfate I biosynthesis, precursor 17 + PAP in the Golgi apparatus. MAR07351 (EC 2.8.2.-), encoded by CHST5 or CHST4 or CHST2 or CHST6. MetaNetX MNXR104207. Closed in the default model.
- keratan sulfate I biosynthesis, precursor 17 + UDP-galactose → H+ + keratan sulfate I biosynthesis, precursor 18 + UDP in the Golgi apparatus. MAR07352, encoded by B4GALT1 or B4GALT2 or B4GALT5 or B4GALT3. MetaNetX MNXR99803. Closed in the default model.
- keratan sulfate I biosynthesis, precursor 18 + UDP-N-acetylglucosamine → H+ + keratan sulfate I biosynthesis, precursor 19 + UDP in the Golgi apparatus. MAR07353, encoded by B3GNT7 or B3GNT2 or B4GAT1 or QTGAL or B3GNT4 or B3GNT8 or B3GNT3. MetaNetX MNXR95506. Closed in the default model.
- keratan sulfate I biosynthesis, precursor 19 + PAPS → H+ + keratan sulfate I biosynthesis, precursor 20 + PAP in the Golgi apparatus. MAR07354 (EC 2.8.2.-), encoded by CHST5 or CHST4 or CHST2 or CHST6. MetaNetX MNXR104208. Closed in the default model.
- keratan sulfate I biosynthesis, precursor 20 + UDP-galactose → H+ + keratan sulfate I biosynthesis, precursor 21 + UDP in the Golgi apparatus. MAR07355, encoded by B4GALT1 or B4GALT2 or B4GALT5 or B4GALT3. MetaNetX MNXR99804. Closed in the default model.
- keratan sulfate I biosynthesis, precursor 21 + UDP-N-acetylglucosamine → H+ + keratan sulfate I biosynthesis, precursor 22 + UDP in the Golgi apparatus. MAR07356, encoded by B3GNT7 or B3GNT2 or B4GAT1 or QTGAL or B3GNT4 or B3GNT8 or B3GNT3. MetaNetX MNXR95507. Closed in the default model.
- keratan sulfate I biosynthesis, precursor 22 + PAPS → H+ + keratan sulfate I biosynthesis, precursor 23 + PAP in the Golgi apparatus. MAR07357 (EC 2.8.2.-), encoded by CHST5 or CHST4 or CHST2 or CHST6. MetaNetX MNXR104184. Closed in the default model.
- keratan sulfate I biosynthesis, precursor 23 + UDP-galactose → H+ + keratan sulfate I biosynthesis, precursor 24 + UDP in the Golgi apparatus. MAR07358, encoded by B4GALT1 or B4GALT2 or B4GALT5 or B4GALT3. MetaNetX MNXR99805. Closed in the default model.
- keratan sulfate I biosynthesis, precursor 24 + UDP-N-acetylglucosamine → H+ + keratan sulfate I biosynthesis, precursor 25 + UDP in the Golgi apparatus. MAR07359, encoded by B3GNT7 or B3GNT2 or B4GAT1 or QTGAL or B3GNT4 or B3GNT8 or B3GNT3. MetaNetX MNXR95508. Closed in the default model.
- keratan sulfate I biosynthesis, precursor 25 + PAPS → H+ + keratan sulfate I biosynthesis, precursor 26 + PAP in the Golgi apparatus. MAR07360 (EC 2.8.2.-), encoded by CHST5 or CHST4 or CHST2 or CHST6. MetaNetX MNXR104185. Closed in the default model.
- keratan sulfate I biosynthesis, precursor 26 + UDP-galactose → H+ + keratan sulfate I biosynthesis, precursor 27 + UDP in the Golgi apparatus. MAR07361, encoded by B4GALT1 or B4GALT2 or B4GALT5 or B4GALT3. MetaNetX MNXR99806. Closed in the default model.
- keratan sulfate I biosynthesis, precursor 27 + UDP-N-acetylglucosamine → H+ + keratan sulfate I biosynthesis, precursor 28 + UDP in the Golgi apparatus. MAR07362, encoded by B3GNT7 or B3GNT2 or B4GAT1 or QTGAL or B3GNT4 or B3GNT8 or B3GNT3. MetaNetX MNXR95509. Closed in the default model.
- keratan sulfate I biosynthesis, precursor 28 + PAPS → H+ + keratan sulfate I biosynthesis, precursor 29 + PAP in the Golgi apparatus. MAR07363 (EC 2.8.2.-), encoded by CHST5 or CHST4 or CHST2 or CHST6. MetaNetX MNXR104186. Closed in the default model.
- keratan sulfate I biosynthesis, precursor 29 + UDP-galactose → H+ + keratan sulfate I biosynthesis, precursor 30 + UDP in the Golgi apparatus. MAR07364, encoded by B4GALT1 or B4GALT2 or B4GALT5 or B4GALT3. MetaNetX MNXR99807. Closed in the default model.
- keratan sulfate I biosynthesis, precursor 30 + UDP-N-acetylglucosamine → H+ + keratan sulfate I biosynthesis, precursor 31 + UDP in the Golgi apparatus. MAR07365, encoded by B3GNT7 or B3GNT2 or B4GAT1 or QTGAL or B3GNT4 or B3GNT8 or B3GNT3. MetaNetX MNXR95510. Closed in the default model.
- keratan sulfate I biosynthesis, precursor 31 + PAPS → H+ + keratan sulfate I biosynthesis, precursor 32 + PAP in the Golgi apparatus. MAR07366 (EC 2.8.2.-), encoded by CHST5 or CHST4 or CHST2 or CHST6. MetaNetX MNXR104187. Closed in the default model.
- keratan sulfate I biosynthesis, precursor 32 + UDP-galactose → H+ + keratan sulfate I biosynthesis, precursor 33 + UDP in the Golgi apparatus. MAR07367, encoded by B4GALT1 or B4GALT2 or B4GALT5 or B4GALT3. MetaNetX MNXR99808. Closed in the default model.
- keratan sulfate I biosynthesis, precursor 33 + UDP-N-acetylglucosamine → H+ + keratan sulfate I biosynthesis, precursor 34 + UDP in the Golgi apparatus. MAR07368, encoded by B3GNT7 or B3GNT2 or B4GAT1 or QTGAL or B3GNT4 or B3GNT8 or B3GNT3. MetaNetX MNXR95511. Closed in the default model.
- keratan sulfate I biosynthesis, precursor 34 + PAPS → H+ + keratan sulfate I biosynthesis, precursor 35 + PAP in the Golgi apparatus. MAR07369 (EC 2.8.2.-), encoded by CHST5 or CHST4 or CHST2 or CHST6. MetaNetX MNXR104188. Closed in the default model.
- keratan sulfate I biosynthesis, precursor 35 + UDP-galactose → H+ + keratan sulfate I biosynthesis, precursor 36 + UDP in the Golgi apparatus. MAR07370, encoded by B4GALT1 or B4GALT2 or B4GALT5 or B4GALT3. MetaNetX MNXR99809. Closed in the default model.
- keratan sulfate I biosynthesis, precursor 36 + PAPS → H+ + keratan sulfate I + PAP in the Golgi apparatus. MAR07371 (EC 2.8.2.17, 2.8.2.21), encoded by CHST3 or CHST7 or CHST1. MetaNetX MNXR104189. Closed in the default model.
- CMP-N-acetylneuraminate + core 2 → CMP + H+ + keratan sulfate II biosynthesis, precursor 1 in the Golgi apparatus. MAR07442 (EC 2.4.99.4), encoded by ST3GAL1 or ST3GAL4 or ST3GAL2. MetaNetX MNXR104123. Closed in the default model.
- keratan sulfate II biosynthesis, precursor 1 + UDP-galactose → H+ + keratan sulfate II biosynthesis, precursor 2 + UDP in the Golgi apparatus. MAR07443, encoded by B4GALT1 or B4GALT2 or B4GALT5 or B4GALT3. MetaNetX MNXR99814. Closed in the default model.
- keratan sulfate II biosynthesis, precursor 2 + UDP-N-acetylglucosamine → H+ + keratan sulfate II biosynthesis, precursor 3 + UDP in the Golgi apparatus. MAR07444, encoded by B3GNT7 or B3GNT2 or B4GAT1 or QTGAL or B3GNT4 or B3GNT8 or B3GNT3. MetaNetX MNXR95515. Closed in the default model.
- keratan sulfate II biosynthesis, precursor 3 + UDP-galactose → H+ + keratan sulfate II biosynthesis, precursor 4 + UDP in the Golgi apparatus. MAR07445, encoded by B4GALT1 or B4GALT2 or B4GALT5 or B4GALT3. MetaNetX MNXR99815. Closed in the default model.
- keratan sulfate II biosynthesis, precursor 4 + UDP-N-acetylglucosamine → H+ + keratan sulfate II biosynthesis, precursor 5 + UDP in the Golgi apparatus. MAR07446, encoded by B3GNT7 or B3GNT2 or B4GAT1 or QTGAL or B3GNT4 or B3GNT8 or B3GNT3. MetaNetX MNXR95516. Closed in the default model.
- keratan sulfate II biosynthesis, precursor 5 + PAPS → H+ + keratan sulfate II biosynthesis, precursor 6 + PAP in the Golgi apparatus. MAR07447 (EC 2.8.2.-), encoded by CHST5 or CHST4 or CHST2 or CHST6. MetaNetX MNXR104194. Closed in the default model.
- keratan sulfate II biosynthesis, precursor 6 + UDP-galactose → H+ + keratan sulfate II biosynthesis, precursor 7 + UDP in the Golgi apparatus. MAR07448, encoded by B4GALT1 or B4GALT2 or B4GALT5 or B4GALT3. MetaNetX MNXR99816. Closed in the default model.
- keratan sulfate II biosynthesis, precursor 7 + UDP-N-acetylglucosamine → H+ + keratan sulfate II biosynthesis, precursor 8 + UDP in the Golgi apparatus. MAR07449, encoded by B3GNT7 or B3GNT2 or B4GAT1 or QTGAL or B3GNT4 or B3GNT8 or B3GNT3. MetaNetX MNXR95517. Closed in the default model.
- keratan sulfate II biosynthesis, precursor 8 + PAPS → H+ + keratan sulfate II biosynthesis, precursor 9 + PAP in the Golgi apparatus. MAR07450 (EC 2.8.2.-), encoded by CHST5 or CHST4 or CHST2 or CHST6. MetaNetX MNXR104201. Closed in the default model.
- keratan sulfate II biosynthesis, precursor 9 + UDP-galactose → H+ + keratan sulfate II biosynthesis, precursor 10 + UDP in the Golgi apparatus. MAR07451, encoded by B4GALT1 or B4GALT2 or B4GALT5 or B4GALT3. MetaNetX MNXR99817. Closed in the default model.
- keratan sulfate II biosynthesis, precursor 10 + PAPS → H+ + keratan sulfate II (core 2-linked) + PAP in the Golgi apparatus. MAR07452 (EC 2.8.2.17, 2.8.2.21), encoded by CHST3 or CHST7 or CHST1. MetaNetX MNXR104202. Closed in the default model.
- core 4 + 2 UDP-galactose → 2 H+ + keratan sulfate II (core 4-linked), biosynthesis, precursor 1 + 2 UDP in the Golgi apparatus. MAR07471, encoded by B4GALT1 or B4GALT2 or B4GALT5 or B4GALT3. MetaNetX MNXR99810. Closed in the default model.
- CMP-N-acetylneuraminate + keratan sulfate II (core 4-linked), biosynthesis, precursor 1 → CMP + H+ + keratan sulfate II (core 4-linked), biosynthesis, precursor 2 in the Golgi apparatus. MAR07472 (EC 2.4.99.4), encoded by ST3GAL1 or ST3GAL4 or ST3GAL2. MetaNetX MNXR104125. Closed in the default model.
- keratan sulfate II (core 4-linked), biosynthesis, precursor 2 + UDP-N-acetylglucosamine → H+ + keratan sulfate II (core 4-linked), biosynthesis, precursor 3 + UDP in the Golgi apparatus. MAR07473, encoded by B3GNT7 or B3GNT2 or B4GAT1 or QTGAL or B3GNT4 or B3GNT8 or B3GNT3. MetaNetX MNXR95512. Closed in the default model.
- keratan sulfate II (core 4-linked), biosynthesis, precursor 3 + UDP-galactose → H+ + keratan sulfate II (core 4-linked), biosynthesis, precursor 4 + UDP in the Golgi apparatus. MAR07474, encoded by B4GALT1 or B4GALT2 or B4GALT5 or B4GALT3. MetaNetX MNXR99811. Closed in the default model.
- keratan sulfate II (core 4-linked), biosynthesis, precursor 4 + UDP-N-acetylglucosamine → H+ + keratan sulfate II (core 4-linked), biosynthesis, precursor 5 + UDP in the Golgi apparatus. MAR07475, encoded by B3GNT7 or B3GNT2 or B4GAT1 or QTGAL or B3GNT4 or B3GNT8 or B3GNT3. MetaNetX MNXR95513. Closed in the default model.
- keratan sulfate II (core 4-linked), biosynthesis, precursor 5 + PAPS → H+ + keratan sulfate II (core 4-linked), biosynthesis, precursor 6 + PAP in the Golgi apparatus. MAR07476 (EC 2.8.2.-), encoded by CHST5 or CHST4 or CHST2 or CHST6. MetaNetX MNXR104190. Closed in the default model.
- keratan sulfate II (core 4-linked), biosynthesis, precursor 6 + UDP-galactose → H+ + keratan sulfate II (core 4-linked), biosynthesis, precursor 7 + UDP in the Golgi apparatus. MAR07477, encoded by B4GALT1 or B4GALT2 or B4GALT5 or B4GALT3. MetaNetX MNXR99812. Closed in the default model.
- keratan sulfate II (core 4-linked), biosynthesis, precursor 7 + UDP-N-acetylglucosamine → H+ + keratan sulfate II (core 4-linked), biosynthesis, precursor 8 + UDP in the Golgi apparatus. MAR07478, encoded by B3GNT7 or B3GNT2 or B4GAT1 or QTGAL or B3GNT4 or B3GNT8 or B3GNT3. MetaNetX MNXR95514. Closed in the default model.
- keratan sulfate II (core 4-linked), biosynthesis, precursor 8 + PAPS → H+ + keratan sulfate II (core 4-linked), biosynthesis, precursor 9 + PAP in the Golgi apparatus. MAR07479 (EC 2.8.2.-), encoded by CHST5 or CHST4 or CHST2 or CHST6. MetaNetX MNXR104191. Closed in the default model.
- keratan sulfate II (core 4-linked), biosynthesis, precursor 9 + UDP-galactose → H+ + keratan sulfate II (core 4-linked), biosynthesis, precursor 10 + UDP in the Golgi apparatus. MAR07480, encoded by B4GALT1 or B4GALT2 or B4GALT5 or B4GALT3. MetaNetX MNXR99813. Closed in the default model.
- keratan sulfate II (core 4-linked), biosynthesis, precursor 10 + PAPS → H+ + keratan sulfate II (core 4-linked) + PAP in the Golgi apparatus. MAR07481 (EC 2.8.2.17, 2.8.2.21), encoded by CHST3 or CHST7 or CHST1. MetaNetX MNXR104192. Closed in the default model.

Subsystem: Keratan sulfate biosynthesis